Cardiolipin Biosynthesis CL(18:2(9Z,11Z)/18:1(9Z)/18:1(9Z)/18:2(9Z,11Z)) (SMP0216497)

Organism: Homo sapiens
Category: Metabolite Pathway / Metabolic

Summary:
Cardiolipin (CL) is an important component of the inner mitochondrial membrane where it constitutes about 20% of the total lipid composition. It is essential for the optimal function of numerous enzymes that are involved in mitochondrial energy metabolism (Wikipedia). Cardiolipin biosynthesis occurs mainly in the mitochondria, but there also exists an alternative synthesis route for CDP-diacylglycerol that takes place in the endoplasmic reticulum. This second route may supplement this pathway. All membrane-localized enzymes are coloured dark green in the image. First, dihydroxyacetone phosphate (or glycerone phosphate) from glycolysis is used by the cytosolic enzyme glycerol-3-phosphate dehydrogenase [NAD(+)] to synthesize sn-glycerol 3-phosphate. Second, the mitochondrial outer membrane enzyme glycerol-3-phosphate acyltransferase esterifies an acyl-group to the sn-1 position of sn-glycerol 3-phosphate to form 1-acyl-sn-glycerol 3-phosphate (lysophosphatidic acid or LPA). Third, the enzyme 1-acyl-sn-glycerol-3-phosphate acyltransferase converts LPA into phosphatidic acid (PA or 1,2-diacyl-sn-glycerol 3-phosphate) by esterifying an acyl-group to the sn-2 position of the glycerol backbone. PA is then transferred to the inner mitochondrial membrane to continue cardiolipin synthesis. Fourth, magnesium-dependent phosphatidate cytidylyltransferase catalyzes the conversion of PA into CDP-diacylglycerol. Fifth, CDP-diacylglycerol--glycerol-3-phosphate 3-phosphatidyltransferase synthesizes phosphatidylglycerophosphate (PGP). Sixth, phosphatidylglycerophosphatase and protein-tyrosine phosphatase dephosphorylates PGP to form phosphatidylglycerol (PG). Last, cardiolipin synthase catalyzes the synthesis of cardiolipin by transferring a phosphatidyl group from a second CDP-diacylglycerol to PG. It requires a divalent metal cation cofactor.

Reactions among these elements:
1. Dihydroxyacetone phosphate + NADH => Glycerol 3-phosphate + NAD; catalysed by Glycerol-3-phosphate dehydrogenase [NAD(+)], cytoplasmic (GPD1)

Proteins:
Glycerol-3-phosphate dehydrogenase [NAD(+)], cytoplasmic (GPD1, P21695); 1-Acyl-sn-glycerol-3-phosphate acyltransferase epsilon (AGPAT5, Q9NUQ2); Phosphatidate cytidylyltransferase 2 (CDS2, O95674); CDP-diacylglycerol--glycerol-3-phosphate 3-phosphatidyltransferase, mitochondrial (PGS1, Q32NB8); Phosphatidylglycerophosphatase and protein-tyrosine phosphatase 1 (PTPMT1, Q8WUK0); Cardiolipin synthase (CRLS1, Q9UJA2); Glycerol-3-phosphate acyltransferase

Genes in the diagram:
GPAM

Metabolites:
(9Z,11Z)-Octadecadienoyl-CoA; Coenzyme A; Cytidine monophosphate; Cytidine triphosphate; Dihydroxyacetone phosphate; Glycerol 3-phosphate; Hydrogen Ion; NAD; NADH; Oleoyl-CoA; PG(16:0/16:0); Phosphate; Pyrophosphate; Water

References:
PMID 16678169, PMID 21173190, PMID 22409430, PMID 18238778, PMID 16460752, PMID 24549054, PMID 7772607, PMID 14702039, PMID 17974005